# Triacylglycerol Degradation TG(18:3(6Z,9Z,12Z)/18:0/18:1(9Z)) (SMP0013202, PW014066)

Organism: Arabidopsis thaliana
Category: Metabolite Pathway / Metabolic

## Description
In higher plants, the primary seed storage reserve is triacylglycerol rather than carbohydrates. Thus, triacylglycerol degradation is an important pathway from which plants obtain energy for growth. First, triacylglycerol lipase, an enzyme localized to the oil body (storage vacuole) membrane, catalyzes the conversion of a triglyceride into a 1,2-diglyceride. Second, the predicted enzyme diglyceride lipase (coloured orange in the image) is theorized to catalyze the conversion of a 1,2-diglyceride iinto a 2-acylglycerol. Third, a 2-acylglycerol is spontaneously converted into a 1-monoglyceride. Fourth, acylhydrolase catalyzes the conversion of a 1-monoglyceride into glycerol. Fifth, glycerol kinase catalyzes the conversion of glycerol into glycerol 3-phosphate. Sixth, glycerol-3-phosphate dehydrogenase (coloured dark green in the image), localized to the mitochondrial inner membrane, catalyzes the conversion of glycerol 3-phosphate into glycerone phosphate.

## Reactions and transport
1. Water + TG(18:3(6Z,9Z,12Z)/18:0/18:1(9Z)) => Oleic acid + Hydrogen Ion + DG(18:3(6Z,9Z,12Z)/18:0/0:0); catalyst: triacylglycerol lipase (SDP1); EC 3.1.1.3
2. Water + DG(18:3(6Z,9Z,12Z)/18:0/0:0) => Gamma-Linolenic acid + Hydrogen Ion + MG(0:0/18:0/0:0); catalyst: diglyceride lipase (?); EC 3.1.1.34/3.1.1.79
3. MG(0:0/18:0/0:0) => MG(18:0/0:0/0:0); spontaneous
4. Water + MG(18:0/0:0/0:0) => Glycerol + Stearic acid + Hydrogen Ion; catalyst: acylhydrolase (DSEL); EC 3.1.1.23
5. Glycerol + Adenosine triphosphate <=> Adenosine diphosphate + Hydrogen Ion + Glycerol 3-phosphate; catalyst: glycerol kinase (NHO1); EC 2.7.1.30
6. Transport: Glycerol 3-phosphate [Cytosol] => Glycerol 3-phosphate [Mitochondrial Inner Membrane]; transporter: glycerol 3-phosphate transporter (?)
7. Glycerol 3-phosphate + an electron-transfer quinone => Glycerone phosphate + electron-transfer quinol; catalyst: glycerol-3-phosphate dehydrogenase (SDP6); EC 1.1.5.3

## Linked pathways
diacylglycerol and triacylglycerol biosynthesis via TG(18:3(6Z,9Z,12Z)/18:0/18:1(9Z))

## Proteins
glycerol kinase (NHO1, Q9M8L4); acylhydrolase (DSEL, O49523); glycerol 3-phosphate transporter (?, Z0Z000); glycerol-3-phosphate dehydrogenase (SDP6, Q9SS48); diglyceride lipase (?, Z0Z000); triacylglycerol lipase (SDP1, Q9LZA6)

## Metabolites
Adenosine diphosphate; Adenosine triphosphate; DG(18:3(6Z,9Z,12Z)/18:0/0:0); Gamma-Linolenic acid; Glycerol; Glycerol 3-phosphate; Glycerone phosphate; Hydrogen Ion; MG(0:0/18:0/0:0); MG(18:0/0:0/0:0); Oleic acid; Stearic acid; TG(18:3(6Z,9Z,12Z)/18:0/18:1(9Z)); Water; an electron-transfer quinone; electron-transfer quinol

## References
PMID 22303259, PMID 21477884, PMID 14756771, PMID 12586344, PMID 11130712, PMID 27862469, PMID 11130713